AGORA2 Enterococcus faecalis Com 6: Fatty acid oxidation
Organism: Enterococcus faecalis Com 6
3 reactions and 5 genes.

1. Acetyl Coenzyme A Carboxylase, EC 6.4.1.2
   Acetyl-CoA + ATP + Bicarbonate -> ADP + H+ + Malonyl-CoA + phosphate  (cytosol)
   Genes: UE7_RS03320

2. Malonyl Coenzyme A-Acp Transacylase, EC 2.3.1.85
   acyl carrier protein + Malonyl-CoA <-> CoA + Malonyl-[acyl-carrier protein]  (cytosol)
   Genes: UE7_RS14935

3. Acetyl Coenzyme A Acp Transacylase, EC 2.3.1.38
   acyl carrier protein + Acetyl-CoA <-> Acetyl-ACP + CoA  (cytosol)
   Genes: (UE7_RS04615 or UE7_RS14925) and UE7_RS14950